A KEGG organism pathway
Organism: Variovorax sp. PAMC26660 (Prokaryotes > Bacteria > Betaproteobacteria > Variovorax)
Genes are placed on KEGG's reference pathway by orthology. The organism may not use every step.
Only part of this genome's gene assignments is listed here.

## Reaction sequence 1 (genes listed for only part of it)
Step 1: Uracil <=> 5,6-Dihydrouracil. 5,6-Dihydrouracil + NAD+ <=> Uracil + NADH + H+ (R00977, EC 1.3.1.1). Catalysed by dihydropyrimidine dehydrogenase (NAD+) subunit PreA: preA (H7F35_05370).
Step 2: 5,6-Dihydrouracil <=> 3-Ureidopropionate. 5,6-Dihydrouracil + H2O <=> 3-Ureidopropionate (R02269, EC 3.5.2.2). Catalysed by dihydropyrimidinase: hydA (H7F35_05380).
Step 3: 3-Ureidopropionate => beta-Alanine. Reaction R00905.
Step 4: New starting compound: Thymine <=> (R)-5,6-Dihydrothymine. (R)-5,6-Dihydrothymine + NAD+ <=> Thymine + NADH + H+ (R11026, EC 1.3.1.1). Catalysed by dihydropyrimidine dehydrogenase (NAD+) subunit PreA: preA.
Step 5: (R)-5,6-Dihydrothymine <=> (R)-3-Ureidoisobutyrate. (R)-5,6-Dihydrothymine + H2O <=> (R)-3-Ureidoisobutyrate (R03055, EC 3.5.2.2). Catalysed by dihydropyrimidinase: hydA.
Step 6: (R)-3-Ureidoisobutyrate => (R)-3-Amino-2-methylpropanoate. Reaction R04666.

## Reaction sequence 2 (genes listed for only part of it)
Step 1: UDP => dUDP. Reaction R02018.
Step 2: dUDP <=> dUTP. ATP + dUDP <=> ADP + dUTP (R02331, EC 2.7.4.6). Catalysed by nucleoside-diphosphate kinase: ndk (H7F35_26780).
Step 3: dUTP => dUMP. dUTP + H2O <=> dUMP + Diphosphate (R02100, EC 3.6.1.23). Catalysed by dUTP diphosphatase: dut (H7F35_23805).
Step 4: dUMP => dTMP. dUMP + 5,10-Methylenetetrahydrofolate <=> Dihydrofolate + dTMP (R02101, EC 2.1.1.45). Catalysed by thymidylate synthase: H7F35_22240.
Step 5: dTMP => dTDP. Reaction R02094.
Step 6: dTDP <=> dTTP. ATP + dTDP <=> ADP + dTTP (R02093, EC 2.7.4.6). Catalysed by nucleoside-diphosphate kinase: ndk.

## Reaction sequence 3 (genes listed for only part of it)
Step 1: Uracil => (Z)-3-Ureidoacrylate peracid. Uracil + Reduced FMN + Oxygen <=> (Z)-3-Ureidoacrylate peracid + FMN (R09936, EC 1.14.99.46). Catalysed by pyrimidine oxygenase: rutA (H7F35_08850); flavin reductase: rutF (H7F35_08875).
Step 2: (Z)-3-Ureidoacrylate peracid => (Z)-3-Peroxyaminoacrylate. (Z)-3-Ureidoacrylate peracid + H2O <=> (Z)-3-Peroxyaminoacrylate + Carbamate (R09947, EC 3.5.1.110). Catalysed by ureidoacrylate peracid hydrolase: rutB (H7F35_08855).
Step 3: (Z)-3-Peroxyaminoacrylate <=> Aminoacrylate (R09982). Catalysed by aminoacrylate peracid reductase: rutC (H7F35_08860).
Step 4: Aminoacrylate => 3-Oxopropanoate. Aminoacrylate + H2O <=> 3-Oxopropanoate + Ammonia (R09983, EC 3.5.1.-). Catalysed by aminoacrylate hydrolase: rutD (H7F35_08865).
Step 5: 3-Oxopropanoate => 3-Hydroxypropanoate. Reaction R09289.

## Further reactions
* L-Glutamine => Carbamoyl phosphate. 2 ATP + L-Glutamine + HCO3- + H2O <=> 2 ADP + Orthophosphate + L-Glutamate + Carbamoyl phosphate (R00575, EC 6.3.5.5). Catalysed by carbamoyl-phosphate synthase large subunit: carB (H7F35_32495); carbamoyl-phosphate synthase small subunit: carA (H7F35_32500).
* Carbamoyl phosphate => N-Carbamoyl-L-aspartate. Carbamoyl phosphate + L-Aspartate <=> Orthophosphate + N-Carbamoyl-L-aspartate (R01397, EC 2.1.3.2). Catalysed by aspartate carbamoyltransferase catalytic subunit: H7F35_07305, H7F35_19355.
* Orotate + 5-Phospho-alpha-D-ribose 1-diphosphate <=> Orotidine 5'-phosphate. Orotidine 5'-phosphate + Diphosphate <=> Orotate + 5-Phospho-alpha-D-ribose 1-diphosphate (R01870, EC 2.4.2.10). Catalysed by orotate phosphoribosyltransferase: pyrE (H7F35_13520).
* Orotidine 5'-phosphate => UMP. Orotidine 5'-phosphate <=> UMP + CO2 (R00965, EC 4.1.1.23). Catalysed by orotidine-5'-phosphate decarboxylase: pyrF (H7F35_10450).
* UDP <=> UTP. ATP + UDP <=> ADP + UTP (R00156, EC 2.7.4.6). Catalysed by nucleoside-diphosphate kinase: ndk.
* CTP <=> CDP. ATP + CDP <=> ADP + CTP (R00570, EC 2.7.4.6). Catalysed by nucleoside-diphosphate kinase: ndk.
* Uracil => UMP. UMP + Diphosphate <=> Uracil + 5-Phospho-alpha-D-ribose 1-diphosphate (R00966, EC 2.4.2.9). Catalysed by uracil phosphoribosyltransferase: upp (H7F35_32135); pyrimidine operon attenuation protein / uracil phosphoribosyltransferase: pyrR (H7F35_07310).
* UMP => Uridine. UMP + H2O <=> Uridine + Orthophosphate (R00963, EC 3.1.3.5). Catalysed by 5'/3'-nucleotidase: surE (H7F35_23290).
* dUMP => Deoxyuridine. dUMP + H2O <=> Deoxyuridine + Orthophosphate (R02102, EC 3.1.3.5). Catalysed by 5'/3'-nucleotidase: surE.
* dTMP => Thymidine. dTMP + H2O <=> Thymidine + Orthophosphate (R01569, EC 3.1.3.5). Catalysed by 5'/3'-nucleotidase: surE.
* dTTP => dTMP. dTTP + H2O <=> dTMP + Diphosphate (R11323, EC 3.6.1.-). Catalysed by nucleoside triphosphate pyrophosphatase: maf (H7F35_32000).
* Ureidoacrylate => Aminoacrylate + Carbamate. Ureidoacrylate + H2O <=> Aminoacrylate + Carbamate (R09980, EC 3.5.1.110). Catalysed by ureidoacrylate peracid hydrolase: rutB.
* UTP => UMP. UTP + H2O <=> UMP + Diphosphate (R00662, EC 3.6.1.-). Catalysed by nucleoside triphosphate pyrophosphatase: maf.
* CTP => CMP. CTP + H2O <=> CMP + Diphosphate (R00515, EC 3.6.1.-). Catalysed by nucleoside triphosphate pyrophosphatase: maf.
* Cytosine => Uracil. Cytosine + H2O <=> Uracil + Ammonia (R00974, EC 3.5.4.1). Catalysed by cytosine/creatinine deaminase: H7F35_08335, H7F35_10735, H7F35_32185.
* CMP => Cytidine. CMP + H2O <=> Cytidine + Orthophosphate (R00511, EC 3.1.3.5). Catalysed by 5'/3'-nucleotidase: surE.
* dCDP <=> dCTP. ATP + dCDP <=> ADP + dCTP (R02326, EC 2.7.4.6). Catalysed by nucleoside-diphosphate kinase: ndk.
* dCMP => Deoxycytidine. dCMP + H2O <=> Deoxycytidine + Orthophosphate (R01664, EC 3.1.3.5). Catalysed by 5'/3'-nucleotidase: surE.
* 2'-Deoxy-5-hydroxymethylcytidine-5'-diphosphate => 2'-Deoxy-5-hydroxymethylcytidine-5'-triphosphate. 2'-Deoxy-5-hydroxymethylcytidine-5'-diphosphate + ATP <=> 2'-Deoxy-5-hydroxymethylcytidine-5'-triphosphate + ADP (R00139, EC 2.7.4.6). Catalysed by nucleoside-diphosphate kinase: ndk.
* 5-Methylcytosine => Thymine. 5-Methylcytosine + H2O <=> Thymine + Ammonia (R01411, EC 3.5.4.1). Catalysed by cytosine/creatinine deaminase: H7F35_08335, H7F35_10735, H7F35_32185.
* 3'-UMP => Uridine. 3'-UMP + H2O <=> Uridine + Orthophosphate (R01877, EC 3.1.3.6). Catalysed by 5'/3'-nucleotidase: surE.
* 3'-CMP => Cytidine. 3'-CMP + H2O <=> Cytidine + Orthophosphate (R02370, EC 3.1.3.6). Catalysed by 5'/3'-nucleotidase: surE.

The pathway described above: Pyrimidine metabolism - Variovorax sp. PAMC26660
KEGG pathway vaz00240
Class: Metabolism > Nucleotide metabolism

## Modules complete in this genome
* Pyrimidine degradation, uracil => beta-alanine, thymine => 3-aminoisobutanoate (M00046)
* Pyrimidine deoxyribonucleotide biosynthesis, UDP => dTTP (M00938)
